One subsystem of 37326.9 (emmamglass/ProbioticsAndWomensHealth), a genome-scale metabolic model of Nocardia brasiliensis: 23 reactions and 47 genes.
The model file names no subsystems; reactions are grouped by the subsystem or pathway that their identifiers have in BiGG, VMH, KEGG or MetaCyc, so a group may be only a fragment of its pathway.
Gene identifiers with a prefix, such as nbr:O3I_007025, appear to be sequence matches in KEGG and can belong to other species.

1. Indole Acetamide Hydrolase, EC 3.5.1.4
   Indole-3-acetamide + H2O → Indoleacetate + NH3  (cytosol)
   Genes: nbr:O3I_007025 or nbr:O3I_019410 or nbr:O3I_016470 or nbr:O3I_007665 or nbr:O3I_022955 or nbr:O3I_020595 or nbr:O3I_002170 or lagg:B0E33_10030 or nbr:O3I_009705

2. Indole-3-acetaldehyde:NAD+ oxidoreductase, EC 1.2.1.3
   Indoleacetaldehyde + H2O + NAD ⇌ NADH + 2 H+ + Indoleacetate  (cytosol)
   Genes: anc:GBB76_12580 or bme:BMEII0141 or anx:ACH33_13110 or nbr:O3I_040760 or cgd:CR3_4330 or sld:T261_0279 or nbr:O3I_005735 or nbr:O3I_020155

3. 3-Indoleacetonitrile aminohydrolase, EC 3.5.5.1
   3-Indoleacetonitrile + 2 H2O ⇌ NH3 + Indoleacetate  (cytosol)
   Genes: nbr:O3I_007265

4. 2-Oxoadipate Dehydrogenase Complex, EC 1.2.4.2, 1.8.1.4, 2.3.1.61
   NAD + CoA + 2-Oxoadipate ⇌ Glutaryl-CoA + NADH + CO2  (cytosol)
   Genes: bsd:BLASA_3982

5. 2-Aminomuconate Aminohydrolase, EC 3.5.99.5
   o-Aminomuconate + H2O → 4-Oxalocrotonate + NH3  (cytosol)
   Genes: xba:C7S18_00565 or sufl:FIL70_14010 or ster:AOA14_03890

6. 3-Hydroxykynurenamine:Oxygen Oxidoreductase(Deaminating)(Flavin-Containing), EC 1.4.3.4
   3-Hydroxykynurenamine + O2 → Quinoline-4,8-diol + NH3 + H2O2  (cytosol)
   Genes: nbr:O3I_006945 or nbr:O3I_013435 or nbr:O3I_013440 or nbr:O3I_008150 or nbr:O3I_022645 or nbr:O3I_008465 or nbr:O3I_021140

7. Aromatic-L-amino-acid decarboxylase, EC 4.1.1.105, 4.1.1.28
   L-Tryptophan + H+ → CO2 + Tryptamine  (cytosol)
   Genes: mtw:CQW49_12090 or hoh:Hoch_4339

8. Tryptamine:Oxygen Oxidoreductase(Deaminating), EC 1.4.3.22, 1.4.3.4, 1.4.3.6
   Tryptamine + H2O + O2 → NH3 + H2O2 + Indoleacetaldehyde  (cytosol)
   Genes: nbr:O3I_006945 or nbr:O3I_013435 or nbr:O3I_013440 or nbr:O3I_008150 or nbr:O3I_022645 or nbr:O3I_008465 or nbr:O3I_021140

9. 5-Hydroxy-L-tryptophan decarboxy-lyase, EC 4.1.1.28
   5-Hydroxy-L-tryptophan + H+ → Serotonin + CO2  (cytosol)
   Genes: mtw:CQW49_12090 or hoh:Hoch_4339

10. Serotonin Oxidase, EC 1.4.3.4
   Serotonin + H2O + O2 → NH3 + H2O2 + 5-Hydroxyindoleacetaldehyde  (cytosol)
   Genes: nbr:O3I_006945 or nbr:O3I_013435 or nbr:O3I_013440 or nbr:O3I_008150 or nbr:O3I_022645 or nbr:O3I_008465 or nbr:O3I_021140

11. 5-Hydroxyindoleacetaldehyde:NAD+ oxidoreductase, EC 1.2.1.3
   5-Hydroxyindoleacetaldehyde + H2O + NAD ⇌ 5-Hydroxyindoleacetate + NADH + 2 H+  (cytosol)
   Genes: anc:GBB76_12580 or bme:BMEII0141 or anx:ACH33_13110 or nbr:O3I_040760 or cgd:CR3_4330 or sld:T261_0279 or nbr:O3I_005735 or nbr:O3I_020155

12. Aryl-formylamine amidohydrolase, EC 3.5.1.9
   5-Hydroxy-N-formylkynurenine + H2O ⇌ Formate + H+ + 5-Hydroxykynurenine  (cytosol)
   Genes: nbr:O3I_021165 or smu:SMU_1172c or thas:C6Y53_20810

13. Arylformamidase, EC 3.5.1.9
   N-Formylkynurenine + H2O ⇌ Formate + H+ + L-Kynurenine  (cytosol)
   Genes: nbr:O3I_021165 or smu:SMU_1172c or thas:C6Y53_20810

14. N-Formylanthranilate amidohydrolase, EC 3.5.1.9
   Formylanthranilate + H2O ⇌ Formate + H+ + Anthranilate  (cytosol)
   Genes: nbr:O3I_021165 or smu:SMU_1172c or thas:C6Y53_20810

15. L-Kynurenine,NADPH:oxygen oxidoreductase (3-hydroxylating), EC 1.14.13.9
   L-Kynurenine + NADPH + O2 + H+ → 3-Hydroxy-L-kynurenine + H2O + NADP  (cytosol)
   Genes: nbr:O3I_021150

16. 3-Hydroxy-L-kynurenine hydrolase, EC 3.7.1.3
   H2O + 3-Hydroxy-L-kynurenine → L-Alanine + H+ + 3-Hydroxyanthranilate  (cytosol)
   Genes: nbr:O3I_021180 or nbr:O3I_014095

17. Hydorogen-peroxide:hydrogen-peroxide oxidoreductase, EC 1.11.1.21, 1.11.1.6
   2 3-Hydroxyanthranilate + 4 O2 → 2 O2- + Cinnavalininate + 2 H2O2 + 2 H+  (cytosol)
   Genes: rsa:RSal33209_0845 or nbr:O3I_018595 or nbr:O3I_032795 or nbr:O3I_014530 or nbr:O3I_021945 or nbr:O3I_001640

18. L-Kynurenine hydrolase, EC 3.7.1.3
   L-Kynurenine + H2O → L-Alanine + H+ + Anthranilate  (cytosol)
   Genes: nbr:O3I_021180 or nbr:O3I_014095

19. 5-Hydroxykynurenamine decarboxy-lyase, EC 4.1.1.28
   5-Hydroxykynurenine + H+ → CO2 + 5-Hydroxykynurenamine  (cytosol)
   Genes: mtw:CQW49_12090 or hoh:Hoch_4339

20. 5-Hydroxykynurenamine:Oxygen Oxidoreductase(Deaminating)(Flavin-Containing), EC 1.4.3.4
   5-Hydroxykynurenamine + O2 → Quinoline-4,6-diol + NH3 + H2O2  (cytosol)
   Genes: nbr:O3I_006945 or nbr:O3I_013435 or nbr:O3I_013440 or nbr:O3I_008150 or nbr:O3I_022645 or nbr:O3I_008465 or nbr:O3I_021140

21. 2-Amino-3-carboxymuconate semialdehyde carboxy-lyase, EC 4.1.1.45
   2-Amino-3-carboxymuconate semialdehyde + H+ → 2-Aminomuconate semialdehyde + CO2  (cytosol)
   Genes: bfz:BAU07_04275 or nno:NONO_c62030

22. L-tryptophan:oxygen 2,3-oxidoreductase (decyclizing), EC 1.13.11.11, 1.13.11.52
   O2 + L-Tryptophan → N-Formylkynurenine  (cytosol)
   Genes: nbr:O3I_014100 or nbr:O3I_021175

23. Formylkynurenine hydrolase, EC 3.7.1.3
   H2O + N-Formylkynurenine → L-Alanine + H+ + Formylanthranilate  (cytosol)
   Genes: nbr:O3I_021180 or nbr:O3I_014095

Subsystem: Tryptophan metabolism